TGF beta SMAD Signaling (SMP0536142, PW565784)

Organism: Homo sapiens
Category: Metabolite Pathway / Signaling

Summary:
The TGF-β pathway is initiated when TGF-β activates TGF-β receptors (type-1/2) on the cell surface. This receptor activation leads to the phosphorylation of the receptors, which in turn activates downstream signaling components. One important result is the phosphorylation of Mothers against decapentaplegic homolog 2 (SMAD2), forming a complex called SMAD2 with phosphate. This phosphorylated SMAD2 then activates a critical downstream signaling cascade involving SMAD2-3-4, which translocates from the cytosol to the nucleus, where it regulates gene expression and various cellular responses. However, the pathway is also tightly regulated. SMAD 6/7 interacts with SMURF 1/2, which acts as a negative regulator by inhibiting the phosphorylation of the TGF-β receptor. This feedback mechanism helps to balance the activation of the TGF-β pathway to ensure proper cellular responses.

References:
PMID 3470709, PMID 3861940, PMID 14702039, PMID 22772371, PMID 3322813, PMID 3162414, PMID 3164476, PMID 3208746, PMID 12508121